Selenocompound metabolism in an organism or community that the file does not name
Subsystem of 1496.6005.PATRIC.KEGGprot.bhi (csbl/cdifficile_diet_interactions), a genome-scale metabolic model of an organism or community that the file does not name. It holds 8 reactions and 27 genes.
The model file names no subsystems; reactions are grouped by the subsystem or pathway that their identifiers have in BiGG, VMH, KEGG or MetaCyc, so a group may be only a fragment of its pathway.
Gene identifiers with a prefix, such as mcht:MCHIJ_41150, appear to be sequence matches in KEGG and can belong to other species.

1. Hydrogen selenide:NADP+ oxidoreductase, EC 1.8.1.-, 1.8.1.9
   Selenite + 3 NADPH + 4 H+ <-> Selenide + 3 H2O + 3 NADP  (cytosol)
   Genes: mcht:MCHIJ_41150 or cdf:CD630_21170 or cdf:CD630_23560 or mkr:MKOR_10210 or chy:CHY_0560 or pdc:CDIF630_01876

2. Selenide,Water Dikinase, EC 2.7.9.3
   H2O + ATP + Selenide <-> Phosphate + AMP + H+ + Selenophosphate  (cytosol)
   Genes: cdf:CD630_24960

3. Selenocysteine synthase, EC 2.9.1.1
   Selenophosphate + L-Seryl-tRNA(Sec) <-> L-Selenocysteinyl-tRNA(Sec) + Phosphate + 2 H+  (cytosol)
   Genes: cdc:CD196_2340 or yfr:AW19_2793

4. methaneselenol:NADP+ oxidoreductase, EC 1.8.1.9
   Methylselenic acid + 2 NADPH + 3 H+ <-> Methaneselenol + 2 H2O + 2 NADP  (cytosol)
   Genes: mcht:MCHIJ_41150 or cdf:CD630_21170 or cdf:CD630_23560 or mkr:MKOR_10210 or chy:CHY_0560 or pdc:CDIF630_01876

5. Selenomethionine methanethiol-lyase (deaminating), EC 4.4.1.1, 4.4.1.11
   Selenomethionine + H2O <-> Methaneselenol + NH3 + 2-Oxobutyrate  (cytosol)
   Genes: cbi:CLJ_B0032 or cdf:CD630_35770 or cdc:CD196_3369

6. Selenocystathionine L-homocysteine-lyase (deaminating), EC 4.4.1.8
   Selenocystathionine + H2O <-> Selenohomocysteine + NH3 + Pyruvate  (cytosol)
   Genes: cdc:CD196_1806 or cdc:CD196_2330 or cdc:CD196_2817 or fia:NA23_01565 or cdc:CD196_3217 or cdc:CD196_2575 or cdc:CD196_2537

7. 5-methyltetrahydropteroyltri-L-glutamate:L-selenohomocysteine Se-methyltransferase, EC 2.1.1.13, 2.1.1.14
   5-Methyltetrahydropteroyltri-L-glutamate + Selenohomocysteine <-> Tetrahydropteroyltri-L-glutamate + Selenomethionine  (cytosol)
   Genes: cdf:CD630_35960 or eel:EUBELI_01383

8. ATP:selenate adenylyltransferase, EC 2.7.7.4
   Selenate + ATP <-> PPi + Adenylylselenate  (cytosol)
   Genes: dvn:HQ394_03370 or ebi:EbC_35320 or azz:DEW08_13305 or cace:CACET_c13400 or age:AA314_06455 or siw:GH266_22410